GFM_TBepimetabat4163_SEED_model (celawson87/reverseEcology), a genome-scale metabolic model of an organism or community that the file does not name: subsystems with one or two reactions
The model file names no subsystems; reactions are grouped by the subsystem or pathway that their identifiers have in BiGG, VMH, KEGG or MetaCyc, so a group may be only a fragment of its pathway.

Lysine degradation
- H+ + Crotonyl-CoA + NADH → NAD + Butyryl-CoA in the cytosol_0. Butanoyl-CoA:(acceptor) 2,3-oxidoreductase (EC 1.3.99.2), encoded by kb|g.236066.CDS.1068 or kb|g.236066.CDS.251 or kb|g.236066.CDS.711 or kb|g.236066.CDS.95 or kb|g.236066.CDS.757 or kb|g.236066.CDS.168 or kb|g.236066.CDS.712 or kb|g.236066.CDS.8 or kb|g.236066.CDS.595 or kb|g.236066.CDS.784 or kb|g.236066.CDS.218 or kb|g.236066.CDS.929 or kb|g.236066.CDS.856 or kb|g.236066.CDS.583 or kb|g.236066.CDS.857 or kb|g.236066.CDS.388 or kb|g.236066.CDS.1168.
- 2-Oxo-6-aminocaproate → delta1-Piperideine-2-carboxylate + H+ + H2O in the cytosol_0. 6-Amino-2-oxohexanoate cyclation, encoded by unknown gene.

Thiamine metabolism
- Glyceraldehyde3-phosphate + H+ + Pyruvate → 1-deoxy-D-xylulose5-phosphate + CO2 in the cytosol_0. 1-Deoxy-D-xylulose-5-phosphate pyruvate-lyase (carboxylating) (EC 2.2.1.7), encoded by kb|g.236066.CDS.208.

pentose phosphate pathway (oxidative branch) I
- NADP + D-glucose-6-phosphate ⇌ H+ + 6-phospho-D-glucono-1-5-lactone + NADPH in the cytosol_0. D-Glucose-6-phosphate:NADP+ 1-oxoreductase (EC 1.1.1.49), encoded by kb|g.236066.CDS.899.

beta-Alanine metabolism
- 3-Oxopropanoate + L-Alanine ⇌ beta-Alanine + Pyruvate in the cytosol_0. L-Alanine:3-oxopropanoate aminotransferase (EC 2.6.1.18), encoded by kb|g.236066.CDS.968.
- beta-Alanine + ATP + Pantoate → AMP + PAN + PPi in the cytosol_0. (R)-Pantoate:beta-alanine ligase (AMP-forming) (EC 6.3.2.1), encoded by kb|g.236066.CDS.184.

Ubiquinone and other terpenoid-quinone biosynthesis
- 2-Oxoglutarate + L-Tyrosine ⇌ p-hydroxyphenylpyruvate + L-Glutamate in the cytosol_0. L-Tyrosine:2-oxoglutarate aminotransferase (EC 2.6.1.5), encoded by kb|g.236066.CDS.237 and unknown gene.
- H+ + O2 + 2-Octaprenylphenol + NADPH → NADP + H2O + 2-Octaprenyl-6-hydroxyphenol in the cytosol_0. rxn03394 (EC 1.14.13.-), encoded by kb|g.236066.CDS.761.

Pyruvate metabolism
- H2O + (R)-S-Lactoylglutathione → H+ + GSH + D-Lactate in the cytosol_0. S-(2-Hydroxyacyl)glutathione hydrolase (EC 3.1.2.6), encoded by kb|g.236066.CDS.930.
- L-Lactate + 2 Cytochrome c3+ ⇌ 2 H+ + Pyruvate + 2 Cytochrome c2+ in the cytosol_0. (S)-Lactate:ferricytochrome-c 2-oxidoreductase (EC 1.1.2.3), encoded by kb|g.236066.CDS.157 or kb|g.236066.CDS.61.

superpathway of chorismate metabolism
- H2O + GTP → H+ + 7,8-Dihydroneopterin 3'-triphosphate + Formate in the cytosol_0. GTP 7,8-8,9-dihydrolase (EC 3.5.4.16), encoded by kb|g.236066.CDS.191.

D-Alanine metabolism
- L-Alanine ⇌ D-Alanine in the cytosol_0. L-Alanine racemase (EC 5.1.1.1), encoded by kb|g.236066.CDS.430.

Glycerophospholipid metabolism
- NADP + Glycerol-3-phosphate ⇌ H+ + Glycerone-phosphate + NADPH in the cytosol_0. sn-Glycerol-3-phosphate:NADP+ 2-oxidoreductase (EC 1.1.1.261), encoded by kb|g.236066.CDS.692.
- Glycerol-3-phosphate + NAD ⇌ H+ + NADH + Glycerone-phosphate in the cytosol_0. sn-Glycerol-3-phosphate:NAD+ 2-oxidoreductase (EC 1.1.1.8), encoded by kb|g.236066.CDS.692.

Glyoxylate and dicarboxylate metabolism
- NAD + Formate → CO2 + NADH in the cytosol_0. Formate:NAD+ oxidoreductase (EC 1.2.1.2), encoded by kb|g.236066.CDS.18.

Glutathione metabolism
- H2O + Cys-Gly ⇌ L-Cysteine + Glycine in the cytosol_0. membrane alanyl aminopeptidase (EC 3.4.13.3), encoded by kb|g.236066.CDS.1238 or kb|g.236066.CDS.992.

Amino sugar and nucleotide sugar metabolism
- D-Glucosamine1-phosphate ⇌ D-Glucosamine phosphate in the cytosol_0. D-Glucosamine 1-phosphate 1,6-phosphomutase (EC 5.4.2.2), encoded by kb|g.236066.CDS.503.

Tyrosine metabolism
- H+ + L-Tyrosine → Tyramine + CO2 in the cytosol_0. L-Tyrosine carboxy-lyase (EC 4.1.1.28), encoded by kb|g.236066.CDS.543.

Sulfur metabolism
- 3-phosphoadenylylsulfate + trdrd → trdox + Adenosine 3-5-bisphosphate + Sulfite in the cytosol_0. adenosine 3',5'-bisphosphate,sulfite:oxidized-thioredoxin oxidoreductase (EC 1.8.4.8), encoded by kb|g.236066.CDS.108 and kb|g.236066.CDS.108.
- FMNH2 + methanesulfonate + O2 → H2O + Sulfite + Formaldehyde + FMN in the cytosol_0. FMNH2-dependent monooxygenase (methanesulfonate) (EC 1.14.14.34), encoded by kb|g.236066.CDS.858.

ATP biosynthesis
- 4 H+ [extracellular_0] + Phosphate [cytosol_0] + ADP [cytosol_0] ⇌ ATP [cytosol_0] + 3 H+ [cytosol_0] + H2O [cytosol_0]. ATP synthase (four protons for one ATP) (EC 3.6.3.14), encoded by unknown genes and kb|g.236066.CDS.44 and kb|g.236066.CDS.45 and kb|g.236066.CDS.46 and unknown gene and kb|g.236066.CDS.43.

Tryptophan metabolism
- L-Tryptophan + H+ → Tryptamine + CO2 in the cytosol_0. L-Tryptophan decarboxy-lyase (EC 4.1.1.28), encoded by kb|g.236066.CDS.543.

Riboflavin metabolism
- 4--1-D-Ribitylamino-5-aminouracil + 3-4-dihydroxy-2-butanone4-phosphate ⇌ 6-7-Dimethyl-8--1-D-ribityllumazine + H+ + 2 H2O + Phosphate in the cytosol_0. 6,7-Dimethyl-8-(1-D-ribityl)lumazine:6,7-dimethyl-8-(1-D-ribityl) (EC 2.5.1.9), encoded by kb|g.236066.CDS.798.

Nitrogen metabolism
- H+ + H2CO3 ⇌ H2O + CO2 in the cytosol_0. Carbonic acid hydro-lyase (EC 4.2.1.1), encoded by kb|g.236066.CDS.213.
- 2 H+ + Carbamate ⇌ NH3 + CO2 in the cytosol_0. carbamate hydro-lyase (EC 4.2.1.104), encoded by unknown gene.

superpathway of histidine, purine, and pyrimidine biosynthesis
- Ubiquinone-8 + S-Dihydroorotate → Ubiquinol-8 + Orotate in the cytosol_0. dihydoorotic acid dehydrogenase (quinone8) (EC 1.3.3.1), encoded by unknown gene and kb|g.236066.CDS.439.

Methane metabolism
- H2O + D-fructose-1,6-bisphosphate → H+ + D-fructose-6-phosphate + Phosphate in the cytosol_0. D-Fructose-1,6-bisphosphate 1-phosphohydrolase (EC 3.1.3.11), encoded by kb|g.236066.CDS.42.

Synthesis and degradation of ketone bodies
- H2O + Acetoacetyl-CoA + Acetyl-CoA → H+ + CoA + HMG-CoA in the cytosol_0. (S)-3-Hydroxy-3-methylglutaryl-CoA acetoacetyl-CoA-lyase (EC 2.3.3.10), encoded by kb|g.236066.CDS.161.

Benzoate degradation
- (S)-3-Hydroxybutyryl-CoA + NADP ⇌ H+ + Acetoacetyl-CoA + NADPH in the cytosol_0. (S)-3-Hydroxybutanoyl-CoA:NADP+ oxidoreductase (EC 1.1.1.157), encoded by kb|g.236066.CDS.485.
- 3-oxoadipate-enol-lactone + H2O → 3-Oxoadipate + H+ in the cytosol_0. 4-Carboxymethylbut-3-en-4-olide enol-lactonohydrolase (EC 3.1.1.24), encoded by kb|g.236066.CDS.520.

Biotin metabolism
- S-Adenosyl-L-methionine + 8-Amino-7-oxononanoate ⇌ S-Adenosyl-4-methylthio-2-oxobutanoate + 7-8-Diaminononanoate in the cytosol_0. S-Adenosyl-L-methionine:8-amino-7-oxononanoate aminotransferase (EC 2.6.1.62), encoded by kb|g.236066.CDS.880.

aerobic respiration I (cytochrome c)
- Succinate + Ubiquinone-8 ⇌ Ubiquinol-8 + Fumarate in the cytosol_0. succinate dehydrogenase (irreversible) (EC 1.3.99.1), encoded by (unknown gene and kb|g.236066.CDS.336) or kb|g.236066.CDS.336.

choline-O-sulfate degradation
- Choline sulfate + H2O → H+ + Sulfate + Choline in the cytosol_0. Choline sulfate sulfohydrolase (EC 3.1.6.6), encoded by kb|g.236066.CDS.330.

rubber biosynthesis
- Isopentenyldiphosphate + Farnesyldiphosphate → PPi + trans,trans,cis-Geranylgeranyl diphosphate in the cytosol_0. Farnesyl diphosphate:Isopentenyl diphosphate farnesyl transferase (EC 2.5.1.-), encoded by kb|g.236066.CDS.227.

Carbon fixation pathways in prokaryotes
- FADH2 + Fumarate → Succinate + FAD in the cytosol_0. Succinate:(acceptor) oxidoreductase (EC 1.3.99.1), encoded by unknown genes and kb|g.236066.CDS.336.

aminopropanol phosphate biosynthesis II
- L-2-Amino-acetoacetate + H+ → Aminoacetone + CO2 in the cytosol_0. L-2-amino-3-oxobutanoate decarboxylation (spontaneous), encoded by unknown gene.

Tropane, piperidine and pyridine alkaloid biosynthesis
- 2-Aminoadipate 6-semialdehyde → delta1-Piperideine-6-L-carboxylate + H+ + H2O in the cytosol_0. 2-Aminoadipate 6-semialdehyde (EC 1.4.1.18), encoded by unknown gene.